A KEGG organism pathway
Organism: Lycium barbarum (goji berry) (Eukaryotes > Plants > Eudicots > Nightshade family) (part 9 of 14)
Derived from the reference map by orthology, which does not show that the pathway is active here.

Further reactions:
* 2-Oxoglutaramate <=> 2-Oxoglutarate. 2-Oxoglutaramate + H2O <=> 2-Oxoglutarate + Ammonia (R00269, EC 3.5.1.3). Catalysed by omega-amidase: 132620411, 132635963, 132644433.
* 2-Oxoglutarate <=> L-Glutamate. 2 L-Glutamate + NAD+ <=> L-Glutamine + 2-Oxoglutarate + NADH + H+ (R00093, EC 1.4.1.14). Catalysed by glutamate synthase (NADH): 132632063.
* L-Glutamate <=> (S)-1-Pyrroline-5-carboxylate. (S)-1-Pyrroline-5-carboxylate + NAD+ + 2 H2O <=> L-Glutamate + NADH + H+ (R00707, EC 1.2.1.88). Catalysed by 1-pyrroline-5-carboxylate dehydrogenase: 132600815.
* 2-Oxoglutarate <=> L-Glutamate. L-Glutamate + NAD+ + H2O <=> 2-Oxoglutarate + Ammonia + NADH + H+ (R00243, EC 1.4.1.3). Catalysed by glutamate dehydrogenase (NAD(P)+): 132607548, 132638519, 132640454.
* Glyoxylate <=> Glycolate. Glycolate + NADP+ <=> Glyoxylate + NADPH + H+ (R00465, EC 1.1.1.79). Catalysed by glyoxylate/hydroxypyruvate reductase: 132617493, 132634998, 132645630, 132645631; glyoxylate/succinic semialdehyde reductase: 132631609, 132633480.
* (4R)-4-Hydroxy-2-oxoglutarate <=> L-erythro-4-Hydroxyglutamate. L-erythro-4-Hydroxyglutamate + 2-Oxoglutarate <=> (4R)-4-Hydroxy-2-oxoglutarate + L-Glutamate (R05052, EC 2.6.1.1). Catalysed by aspartate aminotransferase, chloroplastic: 132636128; aspartate aminotransferase, cytoplasmic: 132603398, 132635654; aspartate aminotransferase, mitochondrial: 132606747, 132617837.
* L-erythro-4-Hydroxyglutamate <=> L-1-Pyrroline-3-hydroxy-5-carboxylate. L-1-Pyrroline-3-hydroxy-5-carboxylate + NAD+ + 2 H2O <=> L-erythro-4-Hydroxyglutamate + NADH + H+ (R04444, EC 1.2.1.88). Catalysed by 1-pyrroline-5-carboxylate dehydrogenase: 132600815.
* L-erythro-4-Hydroxyglutamate <=> L-1-Pyrroline-3-hydroxy-5-carboxylate. L-1-Pyrroline-3-hydroxy-5-carboxylate + NADP+ + 2 H2O <=> L-erythro-4-Hydroxyglutamate + NADPH + H+ (R04445, EC 1.2.1.88). Catalysed by 1-pyrroline-5-carboxylate dehydrogenase: 132600815.
* L-erythro-4-Hydroxyglutamate <=> L-4-Hydroxyglutamate semialdehyde. L-erythro-4-Hydroxyglutamate + NADH + H+ <=> L-4-Hydroxyglutamate semialdehyde + NAD+ + H2O (R05051, EC 1.2.1.88). Catalysed by 1-pyrroline-5-carboxylate dehydrogenase: 132600815.
* L-Serine + Glyoxylate <=> Glycine + Hydroxypyruvate. L-Serine + Pyruvate <=> Hydroxypyruvate + L-Alanine (R00585, EC 2.6.1.51). Catalysed by alanine-glyoxylate transaminase / serine-glyoxylate transaminase / serine-pyruvate transaminase: 132604582.
* Pyridoxine <=> Pyridoxine phosphate. ATP + Pyridoxine <=> ADP + Pyridoxine phosphate (R01909, EC 2.7.1.35). Catalysed by pyridoxine kinase: 132621139.
* Pyridoxine <=> Pyridoxine phosphate. Pyridoxine + Orthophosphate <=> Pyridoxine phosphate + H2O (R01911, EC 3.1.3.74). Catalysed by pyridoxal phosphate phosphatase PHOSPHO2: 132618994, 132620302, 132623684, 132623685, 132633453, 132639782, 132645667.
* Glycine <=> L-Threonine. L-Threonine <=> Glycine + Acetaldehyde (R00751, EC 4.1.2.48). Catalysed by threonine aldolase: 132613360.
* Hydrogen cyanide + L-Cysteine <=> 3-Cyano-L-alanine. L-Cysteine + Hydrogen cyanide <=> Hydrogen sulfide + 3-Cyano-L-alanine (R03524, EC 4.4.1.9). Catalysed by L-3-cyanoalanine synthase/ cysteine synthase: 132632838, 132645564.
* 3-Cyano-L-alanine <=> L-Aspartate. 3-Cyano-L-alanine + 2 H2O <=> L-Aspartate + Ammonia (R00486, EC 3.5.5.4). Catalysed by beta-cyano-L-alanine hydratase/nitrilase: 132600618.
* Acetate <=> Acetyl adenylate. ATP + Acetate <=> Diphosphate + Acetyl adenylate (R00316, EC 6.2.1.1). Catalysed by acetyl-CoA synthetase: 132603368, 132624043; acetate/butyrate---CoA ligase: 132604506, 132626643.
* Acetyl adenylate <=> Acetyl-CoA. Acetyl adenylate + CoA <=> AMP + Acetyl-CoA (R00236, EC 6.2.1.1). Catalysed by acetyl-CoA synthetase: 132603368, 132624043; acetate/butyrate---CoA ligase: 132604506, 132626643.
* Acetaldehyde <=> Acetate. Acetaldehyde + NAD+ + H2O <=> Acetate + NADH + H+ (R00710, EC 1.2.1.3). Catalysed by aldehyde dehydrogenase (NAD+): 132604499, 132624156, 132624824, 132624825, 132626528, 132632772, 132641369, 132641449; aldehyde dehydrogenase family 7 member A1: 132610006, 132633524.
* (R)-Lactate <=> Methylglyoxal. (R)-Lactate <=> Methylglyoxal + H2O (R09796, EC 4.2.1.130). Catalysed by D-lactate dehydratase: 132622305.
* Pyruvate <=> (R)-Lactate. (R)-Lactate + 2 Ferricytochrome c <=> Pyruvate + 2 Ferrocytochrome c + 2 H+ (R00197, EC 1.1.2.4). Catalysed by D-lactate dehydrogenase (cytochrome): 132644041.
* Acetyl phosphate <=> Acetate. Acetyl phosphate + H2O <=> Acetate + Orthophosphate (R00317, EC 3.6.1.7). Catalysed by acylphosphatase: 132630009, 132630011.
* Pyruvate <=> Acetyl-CoA. Pyruvate + CoA + NAD+ <=> Acetyl-CoA + CO2 + NADH + H+ (R00209, EC 1.2.1.104). Catalysed by pyruvate dehydrogenase E1 component subunit alpha: 132613769, 132620487, 132641440; pyruvate dehydrogenase E1 component subunit beta: 132602512, 132602959, 132609209, 132632308, 132641321; dihydrolipoyl dehydrogenase: 132598429, 132604479, 132640319, 132640331; pyruvate dehydrogenase E2 component (dihydrolipoyllysine-residue acetyltransferase): 132602813, 132616197, 132616672, 132627124, 132641793.
* Pyruvate <=> (S)-Lactate. (S)-Lactate + NAD+ <=> Pyruvate + NADH + H+ (R00703, EC 1.1.1.27). Catalysed by L-lactate dehydrogenase: 132609827, 132638144.
* Pyruvate <=> L-Cysteine. L-Cysteine + H2O <=> Hydrogen sulfide + Pyruvate + Ammonia (R00782, EC 4.4.1.13, 4.4.1.28). Catalysed by cysteine-S-conjugate beta-lyase: 132607436; L-cysteine desulfhydrase: 132644888.
* L-Cystine <=> Thiocysteine. L-Cystine + H2O <=> Pyruvate + Ammonia + Thiocysteine (R02408, EC 4.4.1.13). Catalysed by cysteine-S-conjugate beta-lyase: 132607436.
* L-Cysteate <=> 3-Sulfopyruvate. L-Cysteate + 2-Oxoglutarate <=> 3-Sulfopyruvate + L-Glutamate (R02433, EC 2.6.1.1). Catalysed by aspartate aminotransferase, chloroplastic: 132636128; aspartate aminotransferase, cytoplasmic: 132603398, 132635654; aspartate aminotransferase, mitochondrial: 132606747, 132617837.
* Pyruvate <=> Mercaptopyruvate. Mercaptopyruvate + Thioredoxin <=> Hydrogen sulfide + Pyruvate + Thioredoxin disulfide (R03105, EC 2.8.1.2). Catalysed by thiosulfate/3-mercaptopyruvate sulfurtransferase: 132616743, 132636260.
* D-Cysteine <=> Pyruvate. D-Cysteine + H2O <=> Hydrogen sulfide + Ammonia + Pyruvate (R01874, EC 4.4.1.15). Catalysed by D-cysteine desulfhydrase: 132632372.
* 3-Sulfinylpyruvate <=> 3-Sulfino-L-alanine. 3-Sulfino-L-alanine + 2-Oxoglutarate <=> 3-Sulfinylpyruvate + L-Glutamate (R02619, EC 2.6.1.1). Catalysed by aspartate aminotransferase, chloroplastic: 132636128; aspartate aminotransferase, cytoplasmic: 132603398, 132635654; aspartate aminotransferase, mitochondrial: 132606747, 132617837.
* L-Cysteine + [Enzyme]-cysteine <=> [Enzyme]-S-sulfanylcysteine. [Enzyme]-cysteine + L-Cysteine <=> [Enzyme]-S-sulfanylcysteine + L-Alanine (R07460, EC 2.8.1.7). Catalysed by cysteine desulfurase: 132635295.
* 3-Sulfino-L-alanine <=> Hypotaurine. 3-Sulfino-L-alanine <=> Hypotaurine + CO2 (R02466, EC 4.1.1.15). Catalysed by glutamate decarboxylase: 132615971, 132625826, 132632374, 132640245.
* Taurine <=> L-Cysteate. L-Cysteate <=> Taurine + CO2 (R01682, EC 4.1.1.15). Catalysed by glutamate decarboxylase: 132615971, 132625826, 132632374, 132640245.
* Hypotaurine <=> Taurine. Hypotaurine + NADPH + H+ + Oxygen <=> Taurine + NADP+ + H2O (R12959, EC 1.8.1.-). Catalysed by dimethylaniline monooxygenase (N-oxide forming) / hypotaurine monooxygenase: 132599385, 132599386, 132599387, 132602114, 132605482, 132617096, 132621696.
* Mercaptopyruvate <=> L-Cysteine. L-Cysteine + 2-Oxoglutarate <=> Mercaptopyruvate + Glutamate (R00896, EC 2.6.1.1). Catalysed by aspartate aminotransferase, chloroplastic: 132636128; aspartate aminotransferase, cytoplasmic: 132603398, 132635654; aspartate aminotransferase, mitochondrial: 132606747, 132617837.
* Phosphoenolpyruvate <=> Pyruvate. Nucleoside triphosphate + Pyruvate <=> NDP + Phosphoenolpyruvate (R02320, EC 2.7.1.40). Catalysed by pyruvate kinase: 132598913, 132607154, 132610726, 132614070, 132621073, 132626504, 132629927, 132632006, 132635259, 132639591.
* Oxaloacetate <=> L-Aspartate. L-Aspartate + H2O + Oxygen <=> Oxaloacetate + Ammonia + Hydrogen peroxide (R00357, EC 1.4.3.16). Catalysed by L-aspartate oxidase: 132636316.
* Glyoxylate <=> Glycolate. Glycolate + NAD+ <=> Glyoxylate + NADH + H+ (R00717, EC 1.1.1.29). Catalysed by glycerate dehydrogenase: 132599335.
* 2-Oxoglutarate <=> Succinyl-CoA. 2-Oxoglutarate + CoA + NAD+ <=> Succinyl-CoA + CO2 + NADH + H+ (R08549, EC 1.2.1.105). Catalysed by 2-oxoglutarate dehydrogenase E1 component: 132615740, 132640175; dihydrolipoyl dehydrogenase: 132598429, 132604479, 132640319, 132640331; 2-oxoglutarate dehydrogenase E2 component (dihydrolipoamide succinyltransferase): 132616629, 132636335.
* trans,trans-Farnesyl diphosphate <=> Squalene. 2 trans,trans-Farnesyl diphosphate + NADPH + H+ <=> Squalene + 2 Diphosphate + NADP+ (R06223, EC 2.5.1.21). Catalysed by farnesyl-diphosphate farnesyltransferase: 132599223, 132606587, 132607502, 132609847, 132636310.
* trans,trans-Farnesyl diphosphate <=> Nerolidol. trans,trans-Farnesyl diphosphate + H2O <=> Nerolidol + Diphosphate (R08374, EC 4.2.3.48). Catalysed by (3S,6E)-nerolidol synthase: 132622398, 132624607, 132627926.
* Lanosterol <=> 4,4-Dimethyl-5alpha-cholesta-8,14,24-trien-3beta-ol. Lanosterol + 6 Reduced ferredoxin + 6 H+ + 3 Oxygen <=> 4,4-Dimethyl-5alpha-cholesta-8,14,24-trien-3beta-ol + Formate + 6 Oxidized ferredoxin + 4 H2O (R12323, EC 1.14.15.36). Catalysed by sterol 14alpha-demethylase: 132625803.
* Zymosterol <=> 5alpha-Cholesta-7,24-dien-3beta-ol (R04804, EC 5.3.3.5). Catalysed by cholestenol Delta-isomerase: 132606869.
* Desmosterol <=> Cholesterol. Cholesterol + NADP+ <=> Desmosterol + H+ + NADPH (R01457, EC 1.3.1.72). Catalysed by Delta24-sterol reductase: 132622879, 132626879, 132635264.
* 7-Dehydrodesmosterol <=> 7-Dehydrocholesterol. 7-Dehydrodesmosterol + NADPH + H+ <=> 7-Dehydrocholesterol + NADP+ (R07507, EC 1.3.1.72). Catalysed by Delta24-sterol reductase: 132622879, 132626879, 132635264.
* Lathosterol <=> 5alpha-Cholesta-7,24-dien-3beta-ol. Lathosterol + NADP+ <=> 5alpha-Cholesta-7,24-dien-3beta-ol + NADPH + H+ (R05703, EC 1.3.1.72). Catalysed by Delta24-sterol reductase: 132622879, 132626879, 132635264.
* 2-Methylpropanoyl-CoA <=> 2-Methylprop-2-enoyl-CoA. 2-Methylpropanoyl-CoA + Acceptor <=> 2-Methylprop-2-enoyl-CoA + Reduced acceptor (R02661, EC 1.3.8.7). Catalysed by acyl-CoA dehydrogenase: 132640214.
* 2-Methylprop-2-enoyl-CoA <=> (S)-3-Hydroxyisobutyryl-CoA. 2-Methylprop-2-enoyl-CoA + H2O <=> (S)-3-Hydroxyisobutyryl-CoA (R04224, EC 4.2.1.17). Catalysed by enoyl-CoA hydratase: 132626722.
* (S)-3-Hydroxyisobutyryl-CoA <=> (S)-3-Hydroxyisobutyrate. (S)-3-Hydroxyisobutyryl-CoA + H2O <=> CoA + (S)-3-Hydroxyisobutyrate (R05064, EC 3.1.2.4). Catalysed by 3-hydroxyisobutyryl-CoA hydrolase: 132603486, 132606421, 132606960, 132617561, 132618443, 132619659, 132636556, 132637393, 132637395, 132637938, 132640865, 132641982, 132645155, 132645762.
* (S)-3-Hydroxyisobutyrate <=> (S)-Methylmalonate semialdehyde. (S)-3-Hydroxyisobutyrate + NAD+ <=> (S)-Methylmalonate semialdehyde + NADH + H+ (R05066, EC 1.1.1.31). Catalysed by 3-hydroxyisobutyrate dehydrogenase: 132645101, 132645922; 3-hydroxyisobutyrate/3-hydroxypropionate dehydrogenase: 132631565.
* (S)-Methylmalonate semialdehyde <=> Propanoyl-CoA. (S)-Methylmalonate semialdehyde + CoA + NAD+ <=> Propanoyl-CoA + CO2 + NADH + H+ (R00935, EC 1.2.1.27). Catalysed by malonate-semialdehyde dehydrogenase (acetylating) / methylmalonate-semialdehyde dehydrogenase: 132598857.
* (S)-Methylmalonate semialdehyde <=> Methylmalonate. (S)-Methylmalonate semialdehyde + NAD+ + H2O <=> Methylmalonate + NADH + H+ (R03869, EC 1.2.1.3). Catalysed by aldehyde dehydrogenase (NAD+): 132604499, 132624156, 132624824, 132624825, 132626528, 132632772, 132641369, 132641449; aldehyde dehydrogenase family 7 member A1: 132610006, 132633524.
* 2-Methylpropanoyl-CoA <=> [Dihydrolipoyllysine-residue (2-methylpropanoyl)transferase] S-(2-methylpropanoyl)dihydrolipoyllysine. 2-Methylpropanoyl-CoA + Enzyme N6-(dihydrolipoyl)lysine <=> CoA + [Dihydrolipoyllysine-residue (2-methylpropanoyl)transferase] S-(2-methylpropanoyl)dihydrolipoyllysine (R02662, EC 2.3.1.168). Catalysed by 2-oxoisovalerate dehydrogenase E2 component (dihydrolipoyl transacylase): 132626774.
* (6E)-8-Methylnon-6-enoyl-CoA + Vanillylamine <=> Capsaicin. (6E)-8-Methylnon-6-enoyl-CoA + Vanillylamine <=> Capsaicin + CoA (R12626, EC 2.3.2.35). Catalysed by capsaicin synthase: 132605491, 132608352, 132621414, 132642122.
* (9Z,12Z,15Z)-Octadecatrienoic acid <=> Phosphatidylcholine. Phosphatidylcholine + H2O <=> 1-Acyl-sn-glycero-3-phosphocholine + (9Z,12Z,15Z)-Octadecatrienoic acid (R07859, EC 3.1.1.4). Catalysed by secretory phospholipase A2: 132603315; TAG lipase / steryl ester hydrolase / phospholipase A2 / LPA acyltransferase: 132605498, 132607429.
* Phosphatidylcholine <=> Phosphatidate. Phosphatidylcholine + H2O <=> Phosphatidate + Choline (R01310, EC 3.1.4.4). Catalysed by phospholipase D1/2: 132598714, 132600143, 132623294, 132624889, 132625017, 132626672, 132628158, 132632989, 132633021, 132633457, 132634987, 132635798, 132636212, 132645645, 132645998; phospholipase D3/4: 132635632.
* (9Z,12Z,15Z)-Octadecatrienoic acid <=> Phosphatidylcholine. Phosphatidylcholine + H2O <=> 2-Acyl-sn-glycero-3-phosphocholine + (9Z,12Z,15Z)-Octadecatrienoic acid (R07860, EC 3.1.1.32). Catalysed by phospholipase A1: 132613306, 132642401, 132644484; phospholipase A1: 132613850, 132621227.
* Phenylpyruvate <=> 2-Hydroxyphenylacetate. Phenylpyruvate + Oxygen <=> 2-Hydroxyphenylacetate + CO2 (R01372, EC 1.13.11.27). Catalysed by 4-hydroxyphenylpyruvate dioxygenase: 132616825, 132641019.
* Phenylpyruvate <=> 2-Hydroxy-3-phenylpropenoate (R01378, EC 5.3.2.1). Catalysed by phenylpyruvate tautomerase: 132603194, 132606763, 132606986.
* 2-Phenylacetamide <=> Phenylacetic acid. 2-Phenylacetamide + H2O <=> Phenylacetic acid + Ammonia (R02540, EC 3.5.1.4). Catalysed by amidase: 132599296, 132606887, 132643761.
* 3-Fumarylpyruvate <=> Fumarate + Pyruvate. 3-Fumarylpyruvate + H2O <=> Fumarate + Pyruvate (R01085, EC 3.7.1.5). Catalysed by acylpyruvate hydrolase: 132626770.
* L-Phenylalanine <=> Phenethylamine. L-Phenylalanine <=> Phenethylamine + CO2 (R00699, EC 4.1.1.28, 4.1.1.53). Catalysed by aromatic-L-amino-acid/L-tryptophan decarboxylase: 132610369, 132618838; phenylalanine decarboxylase: 132609201, 132609427, 132609429, 132638304, 132638305, 132638306.
* L-Tyrosine + 3,4-Dihydroxy-L-phenylalanine <=> Dopaquinone. 3,4-Dihydroxy-L-phenylalanine + L-Tyrosine + Oxygen <=> Dopaquinone + 3,4-Dihydroxy-L-phenylalanine + H2O (R02078, EC 1.10.3.1). Catalysed by polyphenol oxidase: 132603736, 132605802, 132623595, 132635517, 132635526, 132635530, 132635531, 132635535, 132635536, 132635540, 132635546, 132635548, 132635549, 132635552, 132638271, 132638272.
* 3-(4-Hydroxyphenyl)pyruvate <=> 2-Hydroxy-3-(4-hydroxyphenyl)propenoate (R03342, EC 5.3.2.1). Catalysed by phenylpyruvate tautomerase: 132603194, 132606763, 132606986.
* Mandelonitrile <=> Hydrogen cyanide. Mandelonitrile <=> Hydrogen cyanide + Benzaldehyde (R01767, EC 4.1.2.10). Catalysed by (R)-mandelonitrile lyase: 132634393.
* Mandelonitrile <=> Prunasin. Prunasin + H2O <=> Mandelonitrile + D-Glucose (R02558, EC 3.2.1.21). Catalysed by beta-glucosidase: 132608516, 132608913, 132608914, 132608915, 132608916, 132610277, 132614564, 132620128, 132626133, 132627189, 132640409, 132644470; beta-glucosidase: 132600686, 132600689, 132603639, 132603685, 132605813, 132606045, 132613802, 132626320, 132645320; beta-glucosidase: 132602331, 132616564, 132617056, 132618272, 132619234, 132621215, 132633239, 132633240.
* Prunasin <=> Amygdalin. Prunasin + D-Glucose <=> Amygdalin + H2O (R02985, EC 3.2.1.21). Catalysed by beta-glucosidase: 132608516, 132608913, 132608914, 132608915, 132608916, 132610277, 132614564, 132620128, 132626133, 132627189, 132640409, 132644470; beta-glucosidase: 132600686, 132600689, 132603639, 132603685, 132605813, 132606045, 132613802, 132626320, 132645320; beta-glucosidase: 132602331, 132616564, 132617056, 132618272, 132619234, 132621215, 132633239, 132633240.
* L-Phenylalanine <=> Phenylacetaldehyde. L-Phenylalanine + Oxygen + H2O <=> Phenylacetaldehyde + CO2 + Ammonia + Hydrogen peroxide (R11918, EC 4.1.1.109). Catalysed by phenylacetaldehyde synthase: 132598465.
* Caffeate <=> Caffeoyl-CoA. ATP + Caffeate + CoA <=> AMP + Diphosphate + Caffeoyl-CoA (R01943, EC 6.2.1.12). Catalysed by 4-coumarate--CoA ligase: 132599227, 132600449, 132602796, 132603613, 132616475, 132616477, 132621398, 132632245, 132632506, 132633116, 132635382, 132635383.
* Caffeoyl-CoA <=> Eriodictyol chalcone. Caffeoyl-CoA + 3 Malonyl-CoA <=> Eriodictyol chalcone + 4 CoA + 3 CO2 (R07988, EC 2.3.1.74). Catalysed by chalcone synthase: 132602631, 132602632, 132604349, 132604350, 132604351, 132604358, 132610120, 132640283.
* Eriodictyol <=> Taxifolin. Eriodictyol + 2-Oxoglutarate + Oxygen <=> Taxifolin + Succinate + CO2 (R03640, EC 1.14.11.9). Catalysed by naringenin 3-dioxygenase: 132621943.
* Taxifolin <=> Quercetin. Taxifolin + 2-Oxoglutarate + Oxygen <=> Quercetin + Succinate + CO2 + H2O (R02160, EC 1.14.20.6). Catalysed by flavonol synthase: 132627034.
* Isoquercitrin <=> Rutin. Isoquercitrin + UDP-L-rhamnose <=> Rutin + UDP (R04900, EC 2.4.1.159). Catalysed by flavonol-3-O-glucoside L-rhamnosyltransferase: 132610527.
* Quercetin <=> Isoquercitrin. Isoquercitrin + H2O <=> Quercetin + beta-D-Glucose (R13065, EC 3.2.1.21). Catalysed by beta-glucosidase: 132600686, 132600689, 132603639, 132603685, 132605813, 132606045, 132613802, 132626320, 132645320; beta-glucosidase: 132602331, 132616564, 132617056, 132618272, 132619234, 132621215, 132633239, 132633240.
* Taxifolin <=> Dihydrokaempferol. Dihydrokaempferol + [Reduced NADPH---hemoprotein reductase] + Oxygen <=> Taxifolin + [Oxidized NADPH---hemoprotein reductase] + H2O (R03124, EC 1.14.14.82). Catalysed by flavonoid 3'-monooxygenase: 132632867.
* Dihydrokaempferol <=> cis-3,4-Leucopelargonidin. cis-3,4-Leucopelargonidin + 2-Oxoglutarate + Oxygen <=> Dihydrokaempferol + Succinate + CO2 + H2O (R06540, EC 1.14.20.4). Catalysed by anthocyanidin synthase: 132634997.
* Caffeate <=> Ferulate. S-Adenosyl-L-methionine + Caffeate <=> S-Adenosyl-L-homocysteine + Ferulate (R03366, EC 2.1.1.68). Catalysed by caffeic acid 3-O-methyltransferase / acetylserotonin O-methyltransferase / flavone 3'-O-methyltransferase: 132604937, 132607228, 132626646, 132626663, 132631985, 132632002, 132632190.
* Ferulate <=> Feruloyl-CoA. ATP + Ferulate + CoA <=> AMP + Diphosphate + Feruloyl-CoA (R02194, EC 6.2.1.12). Catalysed by 4-coumarate--CoA ligase: 132599227, 132600449, 132602796, 132603613, 132616475, 132616477, 132621398, 132632245, 132632506, 132633116, 132635382, 132635383.
* 4-Hydroxy-3-methoxy-benzaldehyde <=> Vanillylamine. 4-Hydroxy-3-methoxy-benzaldehyde + L-Alanine <=> Vanillylamine + Pyruvate (R12622, EC 2.6.1.119). Catalysed by vanillin aminotransferase: 132636719.
* 5-Hydroxyferuloyl-CoA <=> 5-Hydroxyconiferaldehyde. 5-Hydroxyferuloyl-CoA + NADPH + H+ <=> 5-Hydroxyconiferaldehyde + CoA + NADP+ (R06569, EC 1.2.1.44). Catalysed by cinnamoyl-CoA reductase: 132598990, 132633020.
* 5-Hydroxyferuloyl-CoA <=> Sinapoyl-CoA. 5-Hydroxyferuloyl-CoA + S-Adenosyl-L-methionine <=> Sinapoyl-CoA + S-Adenosyl-L-homocysteine (R06578, EC 2.1.1.104). Catalysed by caffeoyl-CoA O-methyltransferase: 132599027, 132606507, 132609942, 132617324, 132622191, 132622192, 132623536, 132627190, 132629073.
* Sinapoyl-CoA <=> Sinapoyl aldehyde. Sinapoyl aldehyde + CoA + NADP+ <=> Sinapoyl-CoA + NADPH + H+ (R02220, EC 1.2.1.44). Catalysed by cinnamoyl-CoA reductase: 132598990, 132633020.
* Ferulate <=> 5-Hydroxyferulic acid. Ferulate + NADPH + H+ + Oxygen <=> 5-Hydroxyferulic acid + NADP+ + H2O (R07440, EC 1.14.13.-). Catalysed by ferulate-5-hydroxylase: 132618780, 132621675.
* 5-Hydroxyferulic acid <=> Sinapate. S-Adenosyl-L-methionine + 5-Hydroxyferulic acid <=> S-Adenosyl-L-homocysteine + Sinapate (R02379, EC 2.1.1.68). Catalysed by caffeic acid 3-O-methyltransferase / acetylserotonin O-methyltransferase / flavone 3'-O-methyltransferase: 132604937, 132607228, 132626646, 132626663, 132631985, 132632002, 132632190.
* Sinapate <=> Sinapoyl-CoA. ATP + Sinapate + CoA <=> AMP + Diphosphate + Sinapoyl-CoA (R02221, EC 6.2.1.12). Catalysed by 4-coumarate--CoA ligase: 132599227, 132600449, 132602796, 132603613, 132616475, 132616477, 132621398, 132632245, 132632506, 132633116, 132635382, 132635383.
* 5-Hydroxyferulic acid <=> 5-Hydroxyferuloyl-CoA. 5-Hydroxyferulic acid + CoA + ATP <=> 5-Hydroxyferuloyl-CoA + AMP + Diphosphate (R06583, EC 6.2.1.12). Catalysed by 4-coumarate--CoA ligase: 132599227, 132600449, 132602796, 132603613, 132616475, 132616477, 132621398, 132632245, 132632506, 132633116, 132635382, 132635383.
* 4-Coumaryl alcohol <=> p-Hydroxyphenyl lignin (R04007, EC 1.11.1.7). Catalysed by peroxidase: 132598757, 132598775, 132598776, 132599058, 132600102, 132600178, 132602573, 132603371, 132603905, 132604169, 132604291, 132605282, 132605288, 132605290, 132605292, 132605407, 132606400, 132606754, 132607525, 132611401, 132611416, 132612284, 132613127, 132614121, 132614378, 132614412, 132614498, 132614591, 132614799, 132615615, 132615682, 132616062, 132616198, 132616796, 132617312, 132617365, 132617366, 132617633, 132618010, 132618022, 132618169, 132618232, 132618350, 132618364, 132618367, 132618497, 132618552, 132618561, 132618580, 132618690, 132620195, 132620313, 132621240, 132621299, 132621402, 132621437, 132621573, 132621579, 132621978, 132622347, 132622639, 132622948, 132622950, 132623121, 132623205, 132623692, 132623830, 132623849, 132623949, 132624040, 132624049, 132624782, 132624989, 132626013, 132626015, 132626524, 132626721, 132627242, 132627256, 132627362, 132627363, 132627365, 132627366, 132627367, 132627370, 132628948, 132628949, 132628950, 132629196, 132629273, 132629362, 132630079, 132631131, 132631195, 132631370, 132631811, 132633400, 132634096, 132634097, 132634130, 132634363, 132635608, 132636633, 132636634, 132637897, 132638523, 132638695, 132638696, 132638698, 132638699, 132638700, 132638701, 132638706, 132638707, 132640107, 132640436, 132640437, 132640580, 132640581, 132640582, 132640767, 132641889, 132642176, 132642177, 132642344, 132642693, 132643566, 132643567; peroxiredoxin 6: 132633341.
* 5-O-Caffeoylshikimic acid <=> Caffeate. 5-O-Caffeoylshikimic acid + H2O <=> Caffeate + Shikimate (R10701, EC 3.1.1.-). Catalysed by caffeoylshikimate esterase: 132609736, 132613825, 132622115, 132633317, 132641765.
* Coniferyl alcohol <=> Guaiacyl lignin (R02596, EC 1.11.1.7). Catalysed by peroxidase: 132598757, 132598775, 132598776, 132599058, 132600102, 132600178, 132602573, 132603371, 132603905, 132604169, 132604291, 132605282, 132605288, 132605290, 132605292, 132605407, 132606400, 132606754, 132607525, 132611401, 132611416, 132612284, 132613127, 132614121, 132614378, 132614412, 132614498, 132614591, 132614799, 132615615, 132615682, 132616062, 132616198, 132616796, 132617312, 132617365, 132617366, 132617633, 132618010, 132618022, 132618169, 132618232, 132618350, 132618364, 132618367, 132618497, 132618552, 132618561, 132618580, 132618690, 132620195, 132620313, 132621240, 132621299, 132621402, 132621437, 132621573, 132621579, 132621978, 132622347, 132622639, 132622948, 132622950, 132623121, 132623205, 132623692, 132623830, 132623849, 132623949, 132624040, 132624049, 132624782, 132624989, 132626013, 132626015, 132626524, 132626721, 132627242, 132627256, 132627362, 132627363, 132627365, 132627366, 132627367, 132627370, 132628948, 132628949, 132628950, 132629196, 132629273, 132629362, 132630079, 132631131, 132631195, 132631370, 132631811, 132633400, 132634096, 132634097, 132634130, 132634363, 132635608, 132636633, 132636634, 132637897, 132638523, 132638695, 132638696, 132638698, 132638699, 132638700, 132638701, 132638706, 132638707, 132640107, 132640436, 132640437, 132640580, 132640581, 132640582, 132640767, 132641889, 132642176, 132642177, 132642344, 132642693, 132643566, 132643567; peroxiredoxin 6: 132633341.
* Sinapyl alcohol <=> Syringyl lignin (R03919, EC 1.11.1.7). Catalysed by peroxidase: 132598757, 132598775, 132598776, 132599058, 132600102, 132600178, 132602573, 132603371, 132603905, 132604169, 132604291, 132605282, 132605288, 132605290, 132605292, 132605407, 132606400, 132606754, 132607525, 132611401, 132611416, 132612284, 132613127, 132614121, 132614378, 132614412, 132614498, 132614591, 132614799, 132615615, 132615682, 132616062, 132616198, 132616796, 132617312, 132617365, 132617366, 132617633, 132618010, 132618022, 132618169, 132618232, 132618350, 132618364, 132618367, 132618497, 132618552, 132618561, 132618580, 132618690, 132620195, 132620313, 132621240, 132621299, 132621402, 132621437, 132621573, 132621579, 132621978, 132622347, 132622639, 132622948, 132622950, 132623121, 132623205, 132623692, 132623830, 132623849, 132623949, 132624040, 132624049, 132624782, 132624989, 132626013, 132626015, 132626524, 132626721, 132627242, 132627256, 132627362, 132627363, 132627365, 132627366, 132627367, 132627370, 132628948, 132628949, 132628950, 132629196, 132629273, 132629362, 132630079, 132631131, 132631195, 132631370, 132631811, 132633400, 132634096, 132634097, 132634130, 132634363, 132635608, 132636633, 132636634, 132637897, 132638523, 132638695, 132638696, 132638698, 132638699, 132638700, 132638701, 132638706, 132638707, 132640107, 132640436, 132640437, 132640580, 132640581, 132640582, 132640767, 132641889, 132642176, 132642177, 132642344, 132642693, 132643566, 132643567; peroxiredoxin 6: 132633341.
* 2,3-Bisphospho-D-glycerate <=> 2-Phospho-D-glycerate. 2,3-Bisphospho-D-glycerate + H2O <=> 2-Phospho-D-glycerate + Orthophosphate (R09532, EC 3.1.3.80). Catalysed by multiple inositol-polyphosphate phosphatase / 2,3-bisphosphoglycerate 3-phosphatase: 132609102, 132640411.
* D-Fructose 6-phosphate <=> D-Fructose 1,6-bisphosphate. Diphosphate + D-Fructose 6-phosphate <=> Orthophosphate + D-Fructose 1,6-bisphosphate (R00764, EC 2.7.1.90). Catalysed by diphosphate-dependent phosphofructokinase: 132604202, 132617254, 132621260, 132628269.
* D-Ribulose 5-phosphate <=> D-Ribulose. ATP + D-Ribulose <=> ADP + D-Ribulose 5-phosphate (R01526, EC 2.7.1.47). Catalysed by D-ribulokinase: 132602812; D-ribulokinase: 132630118.
* GTP <=> GMP. GTP + H2O <=> GMP + Diphosphate (R00426, EC 3.6.1.9). Catalysed by ectonucleotide pyrophosphatase/phosphodiesterase family member 1/3: 132616833.
* GMP <=> GDP. GDP + H2O <=> GMP + Orthophosphate (R00328, EC 3.6.1.5). Catalysed by apyrase: 132642079; apyrase: 132604294, 132604399, 132604400, 132606297, 132609243.
* GDP <=> GTP. GTP + H2O <=> GDP + Orthophosphate (R00335, EC 3.6.1.5). Catalysed by apyrase: 132642079; apyrase: 132604294, 132604399, 132604400, 132606297, 132609243.
* GTP <=> Guanosine 3'-diphosphate 5'-triphosphate. ATP + GTP <=> AMP + Guanosine 3'-diphosphate 5'-triphosphate (R00429, EC 2.7.6.5). Catalysed by GTP pyrophosphokinase: 132604464, 132608838, 132633533.
* GDP <=> GTP. GTP + Pyruvate <=> GDP + Phosphoenolpyruvate (R00430, EC 2.7.1.40). Catalysed by pyruvate kinase: 132598913, 132607154, 132610726, 132614070, 132621073, 132626504, 132629927, 132632006, 132635259, 132639591.
* GTP <=> 3',5'-Cyclic GMP. GTP <=> 3',5'-Cyclic GMP + Diphosphate (R00434, EC 4.6.1.2). Catalysed by phytosulfokine receptor 1: 132625808.
* Guanine <=> GMP. GMP + Diphosphate <=> Guanine + 5-Phospho-alpha-D-ribose 1-diphosphate (R01229, EC 2.4.2.8). Catalysed by hypoxanthine phosphoribosyltransferase: 132627393.
* Guanosine <=> Xanthosine. Guanosine + H2O <=> Xanthosine + Ammonia (R02145, EC 3.5.4.15). Catalysed by guanosine deaminase: 132645246.
* Xanthine <=> Xanthosine 5'-phosphate. Xanthosine 5'-phosphate + Diphosphate <=> Xanthine + 5-Phospho-alpha-D-ribose 1-diphosphate (R02142, EC 2.4.2.8). Catalysed by hypoxanthine phosphoribosyltransferase: 132627393.
* Xanthosine 5'-phosphate <=> Xanthosine. Xanthosine 5'-phosphate + H2O <=> Xanthosine + Orthophosphate (R02719, EC 3.1.3.5). Catalysed by 5'/3'-nucleotidase: 132611949, 132618688, 132633481, 132642137, 132642148, 132642163.

The pathway described above: Metabolic pathways - Lycium barbarum (goji berry)
KEGG pathway lbb01100
